One subsystem of lacAnaerobicNo3 (SBRG/MetPath), a genome-scale metabolic model of Escherichia coli str. K-12 substr. MG1655: 10 reactions and 9 genes.

- ATP + Alpha-D-Ribose 5-phosphate ⇌ AMP + H+ + 5-Phospho-alpha-D-ribose 1-diphosphate in the cytosol. Phosphoribosylpyrophosphate synthetase (EC 2.7.6.1), encoded by prs.
- ATP + 5-Phospho-alpha-D-ribose 1-diphosphate → Diphosphate + 1-(5-Phosphoribosyl)-ATP in the cytosol. ATP phosphoribosyltransferase (EC 2.4.2.17), encoded by hisG.
- H2O + 1-(5-Phosphoribosyl)-ATP → H+ + Diphosphate + 1-(5-Phosphoribosyl)-AMP in the cytosol. Phosphoribosyl-ATP pyrophosphatase (EC 3.6.1.31), encoded by hisI.
- H2O + 1-(5-Phosphoribosyl)-AMP → 1-(5-Phosphoribosyl)-5-[(5-phosphoribosylamino)methylideneamino]imidazole-4-carboxamide in the cytosol. Phosphoribosyl-AMP cyclohydrolase (EC 3.5.4.19), encoded by hisI.
- 1-(5-Phosphoribosyl)-5-[(5-phosphoribosylamino)methylideneamino]imidazole-4-carboxamide ⇌ 5-[(5-phospho-1-deoxyribulos-1-ylamino)methylideneamino]-1-(5-phosphoribosyl)imidazole-4-carboxamide in the cytosol. 1-(5-phosphoribosyl)-5-[(5-phosphoribosylamino)methylideneamino)imidazole-4-carboxamide isomerase (EC 5.3.1.16), encoded by hisA.
- L-Glutamine + 5-[(5-phospho-1-deoxyribulos-1-ylamino)methylideneamino]-1-(5-phosphoribosyl)imidazole-4-carboxamide → 5-Amino-1-(5-Phospho-D-ribosyl)imidazole-4-carboxamide + D-erythro-1-(Imidazol-4-yl)glycerol 3-phosphate + L-Glutamate + H+ in the cytosol. Imidazole-glycerol-3-phosphate synthase (EC 2.4.2.-, 4.1.3.-, 4.3.2.), encoded by hisH and hisF.
- D-erythro-1-(Imidazol-4-yl)glycerol 3-phosphate → H2O + 3-(Imidazol-4-yl)-2-oxopropyl phosphate in the cytosol. Imidazoleglycerol-phosphate dehydratase (EC 4.2.1.19), encoded by hisB.
- L-Glutamate + 3-(Imidazol-4-yl)-2-oxopropyl phosphate → 2-Oxoglutarate + L-Histidinol phosphate in the cytosol. Histidinol-phosphate transaminase (EC 2.6.1.9), encoded by hisC.
- H2O + L-Histidinol phosphate → L-Histidinol + Phosphate in the cytosol. Histidinol-phosphatase (EC 3.1.3.15), encoded by hisB.
- H2O + L-Histidinol + 2 Nicotinamide adenine dinucleotide → 3 H+ + L-Histidine + 2 Nicotinamide adenine dinucleotide - reduced in the cytosol. Histidinol dehydrogenase (EC 1.1.1.23), encoded by hisD.

Genes: hisG, hisD, hisB, hisC, hisH, hisF, hisI, hisA, prs

Subsystem: Histidine Metabolism